Lysine biosynthesis - Rhizobium etli CIAT 652
KEGG pathway rec00300
Organism: Rhizobium etli CIAT 652 (Prokaryotes > Bacteria > Alphaproteobacteria > Rhizobium)
Projected from a reference pathway through KEGG orthologs, so not all of it need apply to this organism.
Class: Metabolism > Amino acid metabolism

## Lysine biosynthesis, succinyl-DAP pathway, aspartate => lysine (module M00016, complete in this genome)
1) L-Aspartate => 4-Phospho-L-aspartate. ATP + L-Aspartate <=> ADP + 4-Phospho-L-aspartate (R00480, EC 2.7.2.4). Catalysed by aspartate kinase: lysC (RHECIAT_CH0004026).
2) 4-Phospho-L-aspartate => L-Aspartate 4-semialdehyde. L-Aspartate 4-semialdehyde + Orthophosphate + NADP+ <=> 4-Phospho-L-aspartate + NADPH + H+ (R02291, EC 1.2.1.11). Catalysed by aspartate-semialdehyde dehydrogenase: asd (RHECIAT_CH0004391).
3) L-Aspartate 4-semialdehyde => (2S,4S)-4-Hydroxy-2,3,4,5-tetrahydrodipicolinate. L-Aspartate 4-semialdehyde + Pyruvate <=> (2S,4S)-4-Hydroxy-2,3,4,5-tetrahydrodipicolinate + H2O (R10147, EC 4.3.3.7). Catalysed by 4-hydroxy-tetrahydrodipicolinate synthase: dapAc2 (RHECIAT_PC0000321), RHECIAT_PC0000648, dapAc1 (RHECIAT_PC0000127), dapAc4 (RHECIAT_PC0000579), dapAch2 (RHECIAT_CH0001449), dapAch4 (RHECIAT_CH0003372), RHECIAT_CH0004157, dapAch1 (RHECIAT_CH0000681), dapAch3 (RHECIAT_CH0002933), dapAc3 (RHECIAT_PC0000427), RHECIAT_PC0000063, RHECIAT_PC0000774.
4) (2S,4S)-4-Hydroxy-2,3,4,5-tetrahydrodipicolinate => 2,3,4,5-Tetrahydrodipicolinate. 2,3,4,5-Tetrahydrodipicolinate + NAD+ + H2O <=> (2S,4S)-4-Hydroxy-2,3,4,5-tetrahydrodipicolinate + NADH + H+ (R04198, EC 1.17.1.8). Catalysed by 4-hydroxy-tetrahydrodipicolinate reductase: dapB1 (RHECIAT_CH0000214), dapB2 (RHECIAT_CH0002717). Alternatively: 2,3,4,5-Tetrahydrodipicolinate + NADP+ + H2O <=> (2S,4S)-4-Hydroxy-2,3,4,5-tetrahydrodipicolinate + NADPH + H+ (R04199, EC 1.17.1.8). Catalysed by 4-hydroxy-tetrahydrodipicolinate reductase: dapB1, dapB2.
5) 2,3,4,5-Tetrahydrodipicolinate => N-Succinyl-2-L-amino-6-oxoheptanedioate. Succinyl-CoA + 2,3,4,5-Tetrahydrodipicolinate + H2O <=> CoA + N-Succinyl-2-L-amino-6-oxoheptanedioate (R04365, EC 2.3.1.117). Catalysed by 2,3,4,5-tetrahydropyridine-2,6-dicarboxylate N-succinyltransferase: dapD (RHECIAT_CH0000461).
6) N-Succinyl-2-L-amino-6-oxoheptanedioate <=> N-Succinyl-LL-2,6-diaminoheptanedioate. N-Succinyl-LL-2,6-diaminoheptanedioate + 2-Oxoglutarate <=> N-Succinyl-2-L-amino-6-oxoheptanedioate + L-Glutamate (R04475, EC 2.6.1.17). Catalysed by acetylornithine/N-succinyldiaminopimelate aminotransferase: argD (RHECIAT_CH0000591).
7) N-Succinyl-LL-2,6-diaminoheptanedioate => LL-2,6-Diaminoheptanedioate. N-Succinyl-LL-2,6-diaminoheptanedioate + H2O <=> Succinate + LL-2,6-Diaminoheptanedioate (R02734, EC 3.5.1.18). Catalysed by succinyl-diaminopimelate desuccinylase: dapE2 (RHECIAT_CH0000460).
8) LL-2,6-Diaminoheptanedioate <=> meso-2,6-Diaminoheptanedioate (R02735, EC 5.1.1.7). Catalysed by diaminopimelate epimerase: RHECIAT_PB0000065, dapF (RHECIAT_CH0004237).
9) meso-2,6-Diaminoheptanedioate => L-Lysine. meso-2,6-Diaminoheptanedioate <=> L-Lysine + CO2 (R00451, EC 4.1.1.20). Catalysed by diaminopimelate decarboxylase: lysA (RHECIAT_CH0004068).

## Further reactions
- meso-2,6-Diaminoheptanedioate => UDP-N-acetylmuramoyl-L-alanyl-gamma-D-glutamyl-meso-2,6-diaminopimelate. ATP + UDP-N-acetylmuramoyl-L-alanyl-D-glutamate + meso-2,6-Diaminoheptanedioate <=> ADP + Orthophosphate + UDP-N-acetylmuramoyl-L-alanyl-gamma-D-glutamyl-meso-2,6-diaminopimelate (R02788, EC 6.3.2.13). Catalysed by UDP-N-acetylmuramoyl-L-alanyl-D-glutamate--2,6-diaminopimelate ligase: murE (RHECIAT_CH0003003).
- UDP-N-acetylmuramoyl-L-alanyl-gamma-D-glutamyl-meso-2,6-diaminopimelate => UDP-N-acetylmuramoyl-L-alanyl-D-glutamyl-6-carboxy-L-lysyl-D-alanyl-D-alanine. ATP + UDP-N-acetylmuramoyl-L-alanyl-gamma-D-glutamyl-meso-2,6-diaminopimelate + D-Alanyl-D-alanine <=> ADP + Orthophosphate + UDP-N-acetylmuramoyl-L-alanyl-D-glutamyl-6-carboxy-L-lysyl-D-alanyl-D-alanine (R04617, EC 6.3.2.10). Catalysed by UDP-N-acetylmuramoyl-tripeptide--D-alanyl-D-alanine ligase: murF (RHECIAT_CH0003002).
- L-Homoserine <=> L-Aspartate 4-semialdehyde. L-Homoserine + NAD+ <=> L-Aspartate 4-semialdehyde + NADH + H+ (R01773, EC 1.1.1.3). Catalysed by homoserine dehydrogenase: thrA (RHECIAT_CH0001964).
- L-Homoserine <=> L-Aspartate 4-semialdehyde. L-Homoserine + NADP+ <=> L-Aspartate 4-semialdehyde + NADPH + H+ (R01775, EC 1.1.1.3). Catalysed by homoserine dehydrogenase: thrA.

## Modules complete in this genome
- Lysine biosynthesis, succinyl-DAP pathway, aspartate => lysine (M00016)
